One subsystem of AGORA2 Escherichia coli DEC7C, a genome-scale metabolic model of Escherichia coli DEC7C, version 2.01: 185 reactions and 4 genes.

- 1-hydroxy S-ibuprofen-glucuronide + H2O → 1-hydroxy S-ibuprofen + D-glucuronate + H+ in the cytosol. 1-hydroxy S-ibuprofen beta-glucuronidase, encoded by 868167.3.1895_56.peg.
- 1-OH-midazolam-glucuronide + H2O → 1-OH-midazolam + D-glucuronate in the cytosol. 1-OH-midazolam-glucuronide beta-glucuronidase, encoded by 868167.3.1895_56.peg.
- 2-hydroxy-atorvastatin-acyl-glucuronide + H2O → 2-hydroxy-atorvastatin-acid / ortho-hydroxy-atorvastatin acid + D-glucuronate + H+ in the cytosol. 2-hydroxy-atorvastatin-acyl-glucuronide beta-glucuronidase, encoded by 868167.3.1895_56.peg.
- 2-hydroxy-atorvastatin-lactone-glucuronide + H2O → 2-hydroxy-atorvastatin-lactone / ortho-hydroxy-atorvastatin lactone + D-glucuronate in the cytosol. 2-hydroxy-atorvastatin-lactone-glucuronide beta-glucuronidase, encoded by 868167.3.1895_56.peg.
- 2-hydroxy S-ibuprofen-glucuronide + H2O → 2-hydroxy-S-ibuprofen + D-glucuronate + H+ in the cytosol. 2-hydroxy-S-ibuprofen beta-glucuronidase, encoded by 868167.3.1895_56.peg.
- 2-Hydroxy Carbamazepine Glucuronide + H2O → 2-Hydroxycarbamazepine + D-glucuronate in the cytosol. 2-Hydroxy Carbamazepine Glucuronide beta-glucuronidase, encoded by 868167.3.1895_56.peg.
- 2-Hydroxymetronidazole Glucuronide + H2O → 2-Hydroxymetronidazole + D-glucuronate in the cytosol. 2-Hydroxymetronidazole Glucuronide beta-glucuronidase, encoded by 868167.3.1895_56.peg.
- 3-hydroxy S-ibuprofen-glucuronide + H2O → 3-hydroxy S-ibuprofen + D-glucuronate + H+ in the cytosol. 3-hydroxy S-ibuprofen beta-glucuronidase, encoded by 868167.3.1895_56.peg.
- 3-Hydroxy Carbamazepine Glucuronide + H2O → 3-Hydroxycarbamazepine + D-glucuronate in the cytosol. 3-Hydroxy Carbamazepine Glucuronide beta-glucuronidase, encoded by 868167.3.1895_56.peg.
- 3-Hydroxydesloratadine Glucuronide + H2O → 3-Hydroxydesloratadine + D-glucuronate in the cytosol. 3-Hydroxydesloratadine Glucuronide beta-glucuronidase, encoded by 868167.3.1895_56.peg.
- 3-Hydroxy N-Desethylamiodarone Glucuronide (3-Hydroxy_MDEA_Glc) (M15) + H2O → 3-Hydroxy N-Desethylamiodarone (3-Hydroxy_MDEA) (M8) + D-glucuronate in the cytosol. 3-Hydroxy N-Desethylamiodarone Glucuronide (3-Hydroxy_MDEA_Glc) (M15) beta-glucuronidase, encoded by 868167.3.1895_56.peg.
- 3-Hydroxymorphinan O-Glucuronide + H2O → 3-Hydroxymorphinan + D-glucuronate in the cytosol. 3-Hydroxymorphinan O-Glucuronide beta-glucuronidase, encoded by 868167.3.1895_56.peg.
- 4-Dehydroxytempol 1-O-Glucuronide + H2O → 4-Dehydroxytempol + D-glucuronate + H+ in the cytosol. 4-Dehydroxytempol 1-O-Glucuronide beta-glucuronidase, encoded by 868167.3.1895_56.peg.
- 4-OH-midazolam-glucuronide + H2O → 4-OH-midazolam + D-glucuronate in the cytosol. 4-OH-midazolam-glucuronide beta-glucuronidase, encoded by 868167.3.1895_56.peg.
- 4-Hydroxydiclofenac Glucuronide + H2O → 4-Hydroxydiclofenac + D-glucuronate + H+ in the cytosol. 4-Hydroxydiclofenac Glucuronide beta-glucuronidase, encoded by 868167.3.1895_56.peg.
- 4-Hydroxybenzyl Ketoprofen Glucuronide + H2O → 4-Hydroxybenzyl Ketoprofen + D-glucuronate + H+ in the cytosol. 4-Hydroxybenzyl Ketoprofen Glucuronide beta-glucuronidase, encoded by 868167.3.1895_56.peg.
- 4-Hydroxy Levamisole Glucuronide + H2O → 4-Hydroxy Levamisole (M1) + D-glucuronate in the cytosol. 4-Hydroxy Levamisole Glucuronide beta-glucuronidase, encoded by 868167.3.1895_56.peg.
- 4-Hydroxymethamphetamine Glucuronide + H2O → 4-Hydroxymethamphetamine + D-glucuronate + H+ in the cytosol. 4-Hydroxymethamphetamine Glucuronide beta-glucuronidase, encoded by 868167.3.1895_56.peg.
- 4-Hydroxypropranolol Glucuronide + H2O → 4-Hydroxypropanolol + D-glucuronate in the cytosol. 4-Hydroxypropranolol Glucuronide beta-glucuronidase, encoded by 868167.3.1895_56.peg.
- 4-Hydroxy Triazolam Glucuronide + H2O → 4-Hydroxytriazolam + D-glucuronate in the cytosol. 4-Hydroxy Triazolam Glucuronide beta-glucuronidase, encoded by 868167.3.1895_56.peg.
- 4-Hydroxyvoriconazole Glucuronide + H2O → 4-Hydroxyvoriconazole + D-glucuronate + H+ in the cytosol. 4-Hydroxyvoriconazole Glucuronide beta-glucuronidase, encoded by 868167.3.1895_56.peg.
- 5,6-Dihydro-5-fluorouracil + NADP+ ⇌ 5-Fluorouracil + H+ + NADPH in the cytosol. Dihydrouracil Dehydrogenase (NADP) (5,6-dihydro-fluorouracil), encoded by 868167.3.2520_36.peg.
- 5-hydroxy-fluvastatin-glucuronide + H2O → 5-hydroxy-fluvastatin + D-glucuronate in the cytosol. 5-hydroxy-fluvastatin-glucuronide beta-glucuronidase, encoded by 868167.3.1895_56.peg.
- 5-Hydroxy-Sulfapyridine-O-Glucuronide + H2O → 5-Hydroxy-Sulfapyridine + D-glucuronate + H+ in the cytosol. 5-Hydroxy-Sulfapyridine-O-Glucuronide beta-glucuronidase, encoded by 868167.3.1895_56.peg.
- 6-beta-OH-gliclazide-glucuronide + H2O → 6-beta-OH-gliclazide + D-glucuronate in the cytosol. 6-beta-OH-gliclazide-glucuronide beta-glucuronidase, encoded by 868167.3.1895_56.peg.
- 6-hydroxy-fluvastatin-glucuronide + H2O → 6-hydroxy-fluvastatin + D-glucuronate in the cytosol. 6-hydroxy-fluvastatin-glucuronide beta-glucuronidase, encoded by 868167.3.1895_56.peg.
- 7-beta-OH-gliclazide-glucuronide + H2O → 7-beta-OH-gliclazide + D-glucuronate in the cytosol. 7-beta-OH-gliclazide beta-glucuronidase, encoded by 868167.3.1895_56.peg.
- 7-hydroxy-Efavirenz Glucuronide + H2O → 7-hydroxy-Efavirenz + D-glucuronate + H+ in the cytosol. 7-hydroxy-Efavirenz Glucuronide beta-glucuronidase, encoded by 868167.3.1895_56.peg.
- 8,14-Dihydroxyefavirenz Glucuronide + H2O → 8,14-Dihydroxyefavirenz + D-glucuronate + H+ in the cytosol. 8 14-Dihydroxyefavirenz Glucuronide beta-glucuronidase, encoded by 868167.3.1895_56.peg.
- 8-hydroxy-Efavirenz Glucuronide + H2O → 8-hydroxy-Efavirenz + D-glucuronate + H+ in the cytosol. 8-hydroxy-Efavirenz Glucuronide beta-glucuronidase, encoded by 868167.3.1895_56.peg.
- 5-Aminosalicylic Acid (Mesalamine) + Acetyl-CoA → N-Acetyl-5-Aminosalicylic Acid + CoA in the cytosol. 5-aminosalicylic acid acetylation, encoded by 868167.3.1605_48.peg.
- Acetaminophen glucuronide + H2O → acetaminophen/ paracetamol + D-glucuronate in the cytosol. Acetaminophen glucuronide beta-glucuronidase, encoded by 868167.3.1895_56.peg.
- Acetaminophen Glucuronide + H2O → acetaminophen/ paracetamol + D-glucuronate in the cytosol. Acetaminophen Glucuronide beta-glucuronidase, encoded by 868167.3.1895_56.peg.
- Acetyl 4-Aminobenzoylglycine Glucuronide + H2O → Acetyl 4-Aminobenzoylglycine + D-glucuronate in the cytosol. Acetyl 4-Aminobenzoylglycine Glucuronide beta-glucuronidase, encoded by 868167.3.1895_56.peg.
- O2 [periplasm] + R788 (Fostamatinib) [periplasm] → CO2 [periplasm] + H+ [cytosol] + phosphate [cytosol] + R406 [periplasm]. Glycerone Phosphate Phosphohydrolase (Fostamatinib), periplasmatic, no gene assigned.
- 4-Hydroxyalprazolam Glucuronide + H2O → 4-Hydroxyalprazolam + D-glucuronate in the cytosol. 4-Hydroxyalprazolam Glucuronide beta-glucuronidase, encoded by 868167.3.1895_56.peg.
- Alpha-Hydroxyalprazolam Glucuronide + H2O → Alpha-Hydroxyalprazolam + D-glucuronate in the cytosol. Alpha-Hydroxyalprazolam Glucuronide beta-glucuronidase, encoded by 868167.3.1895_56.peg.
- Desmethylalfentanil Glucuronide (AM14 Glucuronide) + H2O → Desmethylalfentanil (AM14) + D-glucuronate + H+ in the cytosol. Desmethylalfentanil Glucuronide (AM14 Glucuronide) beta-glucuronidase, encoded by 868167.3.1895_56.peg.
- AM1c-glucuronide (cyclosporine) + H2O → AM1c (cyclosporine) + D-glucuronate in the cytosol. AM1c-glucuronide (cyclosporine) beta-glucuronidase, encoded by 868167.3.1895_56.peg.
- N-(4-Hydroxyphenyl)Propanamide Glucuronide (AM5 Glucuronide) + H2O → N-(4-Hydroxyphenyl)Propanamide (AM5) + D-glucuronate + H+ in the cytosol. N-(4-Hydroxyphenyl)Propanamide Glucuronide (AM5 Glucuronide) beta-glucuronidase, encoded by 868167.3.1895_56.peg.
- Desmethylnoralfentanil Glucuronide (AM6 Glucuronide) + H2O → Desmethylnoralfentanil (AM6) + D-glucuronate + H+ in the cytosol. Desmethylnoralfentanil Glucuronide (AM6 Glucuronide) beta-glucuronidase, encoded by 868167.3.1895_56.peg.
- Carboxylamiodarone Glucuronide (M19) + H2O → Carboxylamiodarone (M12) + D-glucuronate + H+ in the cytosol. Carboxylamiodarone Glucuronide (M19) beta-glucuronidase, encoded by 868167.3.1895_56.peg.
- Amiodarone Glucuronide (M16) + H2O → Amiodarone + D-glucuronate + H+ in the cytosol. Amiodarone Glucuronide (M16) beta-glucuronidase, encoded by 868167.3.1895_56.peg.
- Amantadine M6 Glucuronide + H2O → Oxidation Product Of M3 M6 + D-glucuronate in the cytosol. Amantadine M6 Glucuronide beta-glucuronidase, encoded by 868167.3.1895_56.peg.
- 4-Aminobenzoylglycine Glucuronide + H2O → 4-Aminobenzoylglycine + D-glucuronate in the cytosol. 4-Aminobenzoylglycine Glucuronide beta-glucuronidase, encoded by 868167.3.1895_56.peg.
- atorvastatin-acyl-glucuronide / G2 → atorvastatin-lactone + D-glucuronate in the cytosol. atorvastatin-acyl-glucuronide / G2 beta-glucuronidase, encoded by 868167.3.1895_56.peg.
- atorvastatin-ether-glucuronide -G1 + 2 H2O → atorvastatin-acid + 2 D-glucuronate in the cytosol. atorvastatin-ether-glucuronide -G1 beta-glucuronidase, encoded by 868167.3.1895_56.peg.
- atorvastatin-lactone-ether-glucuronide / G3 + H2O → atorvastatin-lactone + D-glucuronate in the cytosol. atorvastatin-lactone-ether-glucuronide / G3 beta-glucuronidase, encoded by 868167.3.1895_56.peg.
- Bis-(P-Hydroxy-Phenyl)-Pyridyl-2-Methane Glucuronide + H2O → (Bis-(P-Hydroxyphenyl)-Pyridyl-2-Methane + D-glucuronate + H+ in the cytosol. Bis-(P-Hydroxy-Phenyl)-Pyridyl-2-Methane Glucuronide beta-glucuronidase, encoded by 868167.3.1895_56.peg.
- BILR M10 + H2O → BILR 355 + D-glucuronate + H+ in the cytosol. BILR M10 beta-glucuronidase, encoded by 868167.3.1895_56.peg.
- BILR M12 + H2O → BILR M7 + D-glucuronate + H+ in the cytosol. BILR M12 beta-glucuronidase, encoded by 868167.3.1895_56.peg.
- BILR M15 + H2O → BILR M14 + D-glucuronate + H+ in the cytosol. BILR M15 beta-glucuronidase, encoded by 868167.3.1895_56.peg.
- BILR M16 + H2O → BILR 355 + D-glucuronate + H+ in the cytosol. BILR M16 beta-glucuronidase, encoded by 868167.3.1895_56.peg.
- Bosentan Glucuronide + H2O → Bosentan + D-glucuronate + H+ in the cytosol. Bosentan Glucuronide beta-glucuronidase, encoded by 868167.3.1895_56.peg.
- Benzoic Acid Glucuronide + H2O → benzoate + D-glucuronate + H+ in the cytosol. Benzoic Acid Glucuronide beta-glucuronidase, encoded by 868167.3.1895_56.peg.
- Chloramphenicol [periplasm] + H+ [cytosol] + NADPH [cytosol] ⇌ H2O [cytosol] + NADP+ [cytosol] + Nitrosochloramphenicol [periplasm]. Chloramphenicol Microbiota nitroreduction, periplasmatic, no gene assigned.
- S-carboxy ibuprofen glucuronide + H2O → S-carboxy ibuprofen + D-glucuronate + H+ in the cytosol. S-carboxy ibuprofen beta-glucuronidase, encoded by 868167.3.1895_56.peg.
- Carbamazepine Glucuronide + H2O → Carbamazepine + D-glucuronate in the cytosol. Carbamazepine Glucuronide beta-glucuronidase, encoded by 868167.3.1895_56.peg.
- 4 H+ [cytosol] + 0.5 O2 [cytosol] + Ubiquinol-8 [cytosol] → H2O [cytosol] + 4 H+ [periplasm] + Ubiquinone-8 [cytosol]. Cytochrome Cbb3 oxidase (Ubiquinol), periplasmatic, no gene assigned.
- CD6168 Glucuronide + H2O → CD6168 + D-glucuronate + 2 H+ in the cytosol. CD6168 Glucuronide beta-glucuronidase, encoded by 868167.3.1895_56.peg.
- Chloramphenicol 3-Glucuronide + H2O → Chloramphenicol + D-glucuronate in the cytosol. Chloramphenicol 3-Glucuronide beta-glucuronidase, encoded by 868167.3.1895_56.peg.
- Carboxycelecoxib Glucuronide + H2O → Carboxycelecoxib + D-glucuronate + H+ in the cytosol. Carboxycelecoxib Glucuronide beta-glucuronidase, encoded by 868167.3.1895_56.peg.
- Celecoxib Glucuronide + H2O → Celecoxib + D-glucuronate in the cytosol. Celecoxib Glucuronide beta-glucuronidase, encoded by 868167.3.1895_56.peg.
- Clopidogrel Acyl-Beta-D-Glucuronide + H2O → Clopidogrel Carboxylic Acid + D-glucuronate in the cytosol. Clopidogrel Acyl-Beta-D-Glucuronide beta-glucuronidase, encoded by 868167.3.1895_56.peg.
- cerivastatin-M1-glucuronide + H2O → cerivastatin-M1 + D-glucuronate in the cytosol. cerivastatin-M1-glucuronide beta-glucuronidase, encoded by 868167.3.1895_56.peg.
- cerivastatin-M23-glucuronide + H2O → cerivastatin-M23 + D-glucuronate in the cytosol. cerivastatin-M23-glucuronide beta-glucuronidase, encoded by 868167.3.1895_56.peg.
- Clonazepam [periplasm] + 3 H+ [cytosol] + 3 NADPH [cytosol] ⇌ 7-Aminoclonazepam [periplasm] + 2 H2O [cytosol] + 3 NADP+ [cytosol]. Clonazepam Microbiota nitroreduction, periplasmatic, no gene assigned.
- Deaminated Amiodarone Glucuronide (M14) + H2O → Deaminated Amiodarone (M5) + D-glucuronate in the cytosol. Deaminated Amiodarone Glucuronide (M14) beta-glucuronidase, encoded by 868167.3.1895_56.peg.
- Diclofenac Acyl Glucuronide + H2O → Diclofenac + D-glucuronate + H+ in the cytosol. Diclofenac Acyl Glucuronide beta-glucuronidase, encoded by 868167.3.1895_56.peg.
- Di-N-Desethylamiodarone Glucuronide Conjugate (DDEA_Glc) + H2O → Di-N-Desethylamiodarone (DDEA) + D-glucuronate in the cytosol. Di-N-Desethylamiodarone Glucuronide Conjugate (DDEA_Glc) beta-glucuronidase, encoded by 868167.3.1895_56.peg.
- Desmethylastemozole Glucuronide + H2O → Desmethylastemizole + D-glucuronate in the cytosol. Desmethylastemozole Glucuronide beta-glucuronidase, encoded by 868167.3.1895_56.peg.
- Digoxin 16-Glucuronide + H2O → Digoxin + D-glucuronate + H+ in the cytosol. Digoxin 16-Glucuronide beta-glucuronidase, encoded by 868167.3.1895_56.peg.
- Deleobuvir Glucuronide + H2O → Deleobuvir + D-glucuronate + 2 H+ in the cytosol. Deleobuvir Glucuronide beta-glucuronidase, encoded by 868167.3.1895_56.peg.
- Donepezil Metabolite M11 + H2O → 6-O-Desmethyldonepezil + D-glucuronate in the cytosol. Donepezil Metabolite M11 beta-glucuronidase, encoded by 868167.3.1895_56.peg.
- Donepezil Metabolite M12 + H2O → 5-O-Desmethyl Donepezil + D-glucuronate in the cytosol. Donepezil Metabolite M12 beta-glucuronidase, encoded by 868167.3.1895_56.peg.
- Donepezil Metabolite M13 + H2O → Donepezil Metabolite M9 + D-glucuronate in the cytosol. Donepezil Metabolite M13 beta-glucuronidase, encoded by 868167.3.1895_56.peg.
- Donepezil Metabolite M14 + H2O → Donepezil Metabolite M9 + D-glucuronate in the cytosol. Donepezil Metabolite M14 beta-glucuronidase, encoded by 868167.3.1895_56.peg.
- Etravarine Dihydroxylated Glucuronide + H2O → Etravarine Dihydroxylated (M4, M5, M6) + D-glucuronate + H+ in the cytosol. Etravarine Dihydroxylated Glucuronide beta-glucuronidase, encoded by 868167.3.1895_56.peg.
- Dihydroxyvoriconazole Glucuronide + H2O → Dihydroxyvoriconazole + D-glucuronate + H+ in the cytosol. Dihydroxyvoriconazole Glucuronide beta-glucuronidase, encoded by 868167.3.1895_56.peg.
- Dextrorphan O-Glucuronide + H2O → Dextrorphan + D-glucuronate + H+ in the cytosol. Dextrorphan O-Glucuronide beta-glucuronidase, encoded by 868167.3.1895_56.peg.
- Efavirenz Glucuronide + H2O → Efavirenz + D-glucuronate + H+ in the cytosol. Efavirenz Glucuronide beta-glucuronidase, encoded by 868167.3.1895_56.peg.
- Eltrombopag Glucuronide (M2) + H2O → Eltrombopag + D-glucuronate + H+ in the cytosol. Eltrombopag Glucuronide (M2) beta-glucuronidase, encoded by 868167.3.1895_56.peg.
- Eltrombopag M4 (Glucuronide Conjugate) + H2O → D-glucuronate + H+ + Sb_Y (Intermediate Of M4) in the cytosol. Eltrombopag M4 (Glucuronide Conjugate) beta-glucuronidase, encoded by 868167.3.1895_56.peg.
- 17beta-estradiol 3-glucosiduronic acid + H2O → Estradiol c + D-glucuronate + H+ in the cytosol. Estradiol-17-glucuronide beta-glucuronidase, encoded by 868167.3.1895_56.peg.
- 16-Glucuronide-estriol + H2O → Estriol c + D-glucuronate + H+ in the cytosol. Estriol-16-glucuronide beta-glucuronidase, encoded by 868167.3.1895_56.peg.
- estrone 3-glucosiduronic acid + H2O → Estrone cytosol + D-glucuronate + H+ in the cytosol. Estrone-3-glucuronide beta-glucuronidase, encoded by 868167.3.1895_56.peg.
- Ezetimibe Glucuronide + H2O → Ezetimibe + D-glucuronate in the cytosol. Ezetimibe Glucuronide beta-glucuronidase, encoded by 868167.3.1895_56.peg.
- 5-Fluorocytosine + H2O + H+ → 5-Fluorouracil + Ammonium in the cytosol. Cytosine Deaminase (5-Fluorocytosine), encoded by 868167.3.424.peg.
- 5-Fluorocytosine + H2O + H+ → 5-Fluorouracil + Ammonium in the periplasm. Cytosine Deaminase (5-Fluorocytosine), periplasmatic, no gene assigned.
- fluvstatin-glucuronide + H2O → fluvastatin + D-glucuronate in the cytosol. fluvstatin-glucuronide beta-glucuronidase, encoded by 868167.3.1895_56.peg.
- des-isopropyl-dihydro-fluvastatin-tetranor-glucuronide + H2O → des-isopropyl-dihydro-fluvastatin-tetranor + D-glucuronate in the cytosol. des-isopropyl-dihydro-fluvastatin-tetranor-glucuronide beta-glucuronidase, encoded by 868167.3.1895_56.peg.
- Galantamine Glucuronide + H2O → D-glucuronate + Galantamine in the cytosol. Galantamine Glucuronide beta-glucuronidase, encoded by 868167.3.1895_56.peg.
- Gemfibrozil 1-O-Beta-Glucuronide + H2O → D-glucuronate + Gemfibrozil + H+ in the cytosol. Gemfibrozil 1-O-Beta-Glucuronide beta-glucuronidase, encoded by 868167.3.1895_56.peg.
- M3 Glucuronide + H2O → D-glucuronate + Gemfibrozil M3 (Benzoic Acid Metabolite) + H+ in the cytosol. M3 Glucuronide beta-glucuronidase, encoded by 868167.3.1895_56.peg.
- M2 Glucuronide + H2O → D-glucuronate + Gemfibrozil M2 (Benzyl Alcohol Metabolite) + H+ in the cytosol. M2 Glucuronide beta-glucuronidase, encoded by 868167.3.1895_56.peg.
- M1 Glucuronide + H2O → D-glucuronate + Gemfibrozil M1 (4-Ring Hydroxylated Metabolite) + H+ in the cytosol. M1 Glucuronide beta-glucuronidase, encoded by 868167.3.1895_56.peg.
- glucuronide-thiomethyl-acetaminophen conjugate + H2O → D-glucuronate + thiomethyl-conjugate-acetaminophen in the cytosol. glucuronide-thiomethyl-acetaminophen conjugate beta-glucuronidase, encoded by 868167.3.1895_56.peg.
- ATP [cytosol] + H2O [cytosol] + potassium [periplasm] → ADP [cytosol] + H+ [periplasm] + potassium [cytosol] + phosphate [cytosol]. H+/K+ Gastric/Non-Gastric P-ATPase And ABC ATPase, periplasmatic (EC 3.6.3.10, 3.6.3.12), no gene assigned.
- H2O + Hesperetin 3,7-Diglucuronide → D-glucuronate + Hesperetin 7-O-Glucuronide (Aglycone Of Hesperidin) in the cytosol. Hesperetin 3 7-Diglucuronide beta-glucuronidase, encoded by 868167.3.1895_56.peg.
- H2O + Hesperetin 7-O-Glucuronide (Aglycone Of Hesperidin) → D-glucuronate + Hesperetin in the cytosol. Hesperetin 7-O-Glucuronide (Aglycone Of Hesperidin) beta-glucuronidase, encoded by 868167.3.1895_56.peg.
- H2O + Hesperetin 3,7-Diglucuronide → D-glucuronate + Hesperetin 3-O-Glucuronide (Aglycone Of Hesperidin) in the cytosol. Hesperetin 3 7-Diglucuronide beta-glucuronidase, encoded by 868167.3.1895_56.peg.
- H2O + Hesperetin 3-O-Glucuronide (Aglycone Of Hesperidin) → D-glucuronate + Hesperetin in the cytosol. Hesperetin 3-O-Glucuronide (Aglycone Of Hesperidin) beta-glucuronidase, encoded by 868167.3.1895_56.peg.
- H2O + Hesperetin 3-O-Glucuronide 7-Sulfate → D-glucuronate + H+ + Hesperetin 7-O-Sulfate in the cytosol. Hesperetin 3-O-Glucuronide 7-Sulfate beta-glucuronidase, encoded by 868167.3.1895_56.peg.
- H2O + Hesperetin 7-O-Glucuronide 3-Sulfate → D-glucuronate + H+ + Hesperetin 3-O-Sulfate in the cytosol. Hesperetin 7-O-Glucuronide 3-Sulfate beta-glucuronidase, encoded by 868167.3.1895_56.peg.
- H2O + ibuprofen acyl glucuronide → D-glucuronate + H+ + ibuprofen-S in the cytosol. ibuprofen acyl glucuronide beta-glucuronidase, encoded by 868167.3.1895_56.peg.
- H2O + Indomethacin Glucuronide → D-glucuronate + H+ + Indomethacin in the cytosol. Indomethacin Glucuronide beta-glucuronidase, encoded by 868167.3.1895_56.peg.
- H2O + Indanyl Glucuronide M1 → D-glucuronate + H+ + Indinavir in the cytosol. Indanyl Glucuronide M1 beta-glucuronidase, encoded by 868167.3.1895_56.peg.
- Acetyl-CoA + Isoniazid ⇌ N-Acetylisoniazid + CoA in the cytosol. 5-aminosalicylic acid acetylation, encoded by 868167.3.1605_48.peg.
- H2O + Isosorbide 5-Mononitrate 2-Beta-D-Glucuronide → D-glucuronate + Isosorbide 5-Mononitrate in the cytosol. Isosorbide 5-Mononitrate 2-Beta-D-Glucuronide beta-glucuronidase, encoded by 868167.3.1895_56.peg.
- H2O + Ketoprofen Glucuronide → D-glucuronate + H+ + Ketoprofen (2-(3-Benzoylphenyl)Propionic Acid) in the cytosol. Ketoprofen Glucuronide beta-glucuronidase, encoded by 868167.3.1895_56.peg.
- H2O + Losartan-N1-glucuronide → D-glucuronate + H+ + Losartan in the cytosol. Losartan-N1-glucuronide beta-glucuronidase, encoded by 868167.3.1895_56.peg.
- H2O + Losartan-M4 (glucuronide derivative) → D-glucuronate + H+ + Losartan-E3174/ losartan-M6 in the cytosol. Losartan-M4 (glucuronide derivative) beta-glucuronidase, encoded by 868167.3.1895_56.peg.
- H2O + Losartan-N2-glucuronide / Losartan-M7 → D-glucuronate + H+ + Losartan in the cytosol. Losartan-N2-glucuronide / Losartan-M7 beta-glucuronidase, encoded by 868167.3.1895_56.peg.
- H2O + Midazolam-Glucuronide → D-glucuronate + H+ + Midazolam in the cytosol. Midazolam-glucuronide beta-glucuronidase, encoded by 868167.3.1895_56.peg.
- H2O + Midazolam Glucuronide → D-glucuronate + Midazolam in the cytosol. Midazolam Glucuronide beta-glucuronidase, encoded by 868167.3.1895_56.peg.
- H2O + Misonidazole Glucuronide → D-glucuronate + Misonidazole in the cytosol. Misonidazole Glucuronide beta-glucuronidase, encoded by 868167.3.1895_56.peg.
- H2O + Morphine 3-Glucuronide → D-glucuronate + H+ + Morphine in the cytosol. Morphine 3-Glucuronide beta-glucuronidase, encoded by 868167.3.1895_56.peg.
- H2O + Morphine 6-Glucuronide → D-glucuronate + H+ + Morphine in the cytosol. Morphine 6-Glucuronide beta-glucuronidase, encoded by 868167.3.1895_56.peg.
- H2O + Metronidazole Beta-D-Glucuronide → D-glucuronate + Metronidazole in the cytosol. Metronidazole Beta-D-Glucuronide beta-glucuronidase, encoded by 868167.3.1895_56.peg.
- H2O + Nisoldipine (M5) Glucuronide → D-glucuronate + H+ + Nisoldipine (M5) in the cytosol. Nisoldipine (M5) Glucuronide beta-glucuronidase, encoded by 868167.3.1895_56.peg.
- H2O + H+ + Norverapamil Glucuronide → D-glucuronate + Norverapamil in the cytosol. Norverapamil Glucuronide beta-glucuronidase, encoded by 868167.3.1895_56.peg.
- Norverapamil [cytosol] → Norverapamil [periplasm]. beta-glucuronidase reaction product export Norverapamil, periplasmatic, no gene assigned.
- 3 H+ [periplasm] + 3 NADPH [cytosol] + Nitrazepam, Benzalin, Neozepam [periplasm] ⇌ 7-Amino Nitrozepam [periplasm] + 2 H2O [periplasm] + 3 NADP+ [cytosol]. Nitrazepam Microbiota nitroreduction, periplasmatic, no gene assigned.
- N-Hydroxylated Phenacetin Glucuronide + H2O → N-Hydroxylated Phenacetin + D-glucuronate in the cytosol. N-Hydroxylated Phenacetin Glucuronide beta-glucuronidase, encoded by 868167.3.1895_56.peg.
- H2O + O-Desmethylepigalantamine Glucuronide → D-glucuronate + O-Desmethylepigalantamine in the cytosol. O-Desmethylepigalantamine Glucuronide beta-glucuronidase, encoded by 868167.3.1895_56.peg.
- H2O + O-Desmethylgalantamine Glucuronide → D-glucuronate + O-Desmethylgalantamine in the cytosol. O-Desmethylgalantamine Glucuronide beta-glucuronidase, encoded by 868167.3.1895_56.peg.
- H2O + Etravarine Monohydroxylated Glucuronide (M7) → D-glucuronate + H+ + Etravarine Monohydroxylated (M1, M2, M3) in the cytosol. Etravarine Monohydroxylated Glucuronide (M7) beta-glucuronidase, encoded by 868167.3.1895_56.peg.
- H2O + Phenobarbital O-Glucuronide → D-glucuronate + P-Hydroxyphenobarbital in the cytosol. Phenobarbital O-Glucuronide beta-glucuronidase, encoded by 868167.3.1895_56.peg.
- H2O + 3-(3-Hydroxyphenyl)Propionate Glucuronide → D-glucuronate + p-hydroxyphenylpropionic acid in the cytosol. 3-(3-Hydroxyphenyl)Propionate Glucuronide beta-glucuronidase, encoded by 868167.3.1895_56.peg.
- H2O + Phenacetin Glucuronide → N-Hydroxylated Phenacetin + D-glucuronate in the cytosol. Phenacetin Glucuronide beta-glucuronidase, encoded by 868167.3.1895_56.peg.
- H2O + Probenecid Acyl Beta-D-Glucuronide → D-glucuronate + H+ + Probenecid in the cytosol. Probenecid Acyl Beta-D-Glucuronide beta-glucuronidase, encoded by 868167.3.1895_56.peg.
- H2O + Prontosil Glucuronide → D-glucuronate + Prontosil in the cytosol. Prontosil Glucuronide beta-glucuronidase, encoded by 868167.3.1895_56.peg.
- H2O + Propranolol Glucuronide → D-glucuronate + Propranolol in the cytosol. Propranolol Glucuronide beta-glucuronidase, encoded by 868167.3.1895_56.peg.
- H2O + Paroxetine Mii Glucuronide → D-glucuronate + H+ + Paroxetine Mii in the cytosol. Paroxetine Mii Glucuronide beta-glucuronidase, encoded by 868167.3.1895_56.peg.
- H2O + Paroxetine Mi Glucuronide → D-glucuronate + H+ + Paroxetine Mi in the cytosol. Paroxetine Mi Glucuronide beta-glucuronidase, encoded by 868167.3.1895_56.peg.
- 2 H2O + pitavastatin-glucuronide → 2 D-glucuronate + 2 H+ + pitavastatin in the cytosol. pitavastatin-glucuronide beta-glucuronidase, encoded by 868167.3.1895_56.peg.
- H2O + pravastatin glucuronide → D-glucuronate + pravastatin in the cytosol. pravastatin glucuronide beta-glucuronidase, encoded by 868167.3.1895_56.peg.
- H2O + Lactam N-Glucuronide Of R406 → D-glucuronate + H+ + R406 in the cytosol. Lactam N-Glucuronide Of R406 beta-glucuronidase, encoded by 868167.3.1895_56.peg.
- H2O + Glucuronide R529 → D-glucuronate + H+ + R529 in the cytosol. Glucuronide R529 beta-glucuronidase, encoded by 868167.3.1895_56.peg.
- H2O + regorafenib-N-ß-glucuronide → D-glucuronate + H+ + Regorafenib in the cytosol. Regorafenib-glucuronide beta-glucuronidase, encoded by 868167.3.1895_56.peg.
- H2O + Repaglinide Acyl-Beta-D-Glucuronide → D-glucuronate + H+ + Repaglinide in the cytosol. Repaglinide Acyl-Beta-D-Glucuronide beta-glucuronidase, encoded by 868167.3.1895_56.peg.
- H2O + SKF 104557 Carbamyl Glucuronide → CO2 + D-glucuronate + H+ + SKF 104557 (N-Despropyl Ropinirole) in the cytosol. SKF 104557 Carbamyl Glucuronide beta-glucuronidase, encoded by 868167.3.1895_56.peg.
- H2O + SKF 96990 Glucuronide → D-glucuronate + SKF 96990 in the cytosol. SKF 96990 Glucuronide beta-glucuronidase, encoded by 868167.3.1895_56.peg.
- H2O + SKF 89124 Glucuronide → D-glucuronate + Hydroxy Ropinirole in the cytosol. SKF 89124 Glucuronide beta-glucuronidase, encoded by 868167.3.1895_56.peg.
- 2 H2O + rosuvastatin-glucuronide → 2 D-glucuronate + 2 H+ + rosuvastatin in the cytosol. rosuvastatin-glucuronide beta-glucuronidase, encoded by 868167.3.1895_56.peg.
- R-6-Hydroxywarfarin Glucuronate + H2O → R-6-Hydroxywarfarin + D-glucuronate + 2 H+ in the cytosol. R-6-Hydroxywarfarin Glucuronate beta-glucuronidase, encoded by 868167.3.1895_56.peg.
- R-7-Hydroxy Warfarin Glucuronate + H2O → R-7-Hydroxywarfarin + D-glucuronate + 2 H+ in the cytosol. R-7-Hydroxy Warfarin Glucuronate beta-glucuronidase, encoded by 868167.3.1895_56.peg.
- R-8-Hydroxywarfarin Glucuronate + H2O → R-8-Hydroxywarfarin + D-glucuronate + 2 H+ in the cytosol. R-8-Hydroxywarfarin Glucuronate beta-glucuronidase, encoded by 868167.3.1895_56.peg.
- H2O + SCH 488128 → Ezetimibe + D-glucuronate in the cytosol. SCH 488128 beta-glucuronidase, encoded by 868167.3.1895_56.peg.
- H2O + SCH 57871 Glucuronide → D-glucuronate + SCH 57871 in the cytosol. SCH 57871 Glucuronide beta-glucuronidase, encoded by 868167.3.1895_56.peg.
- 2-Demethylmenaquinol 8 [cytosol] + selenate [periplasm] → 2-Demethylmenaquinone 8 [cytosol] + H2O [periplasm] + selenite [periplasm]. Selenate reductase (2-demethylmenaquinone), periplasmatic, no gene assigned.
- Menaquinol 8 [cytosol] + selenate [periplasm] → H2O [periplasm] + Menaquinone 8 [cytosol] + selenite [periplasm]. Selenate reductase (Menaquinol), periplasmatic, no gene assigned.
- H2O + Nw 1689 Acyl Glucuronide → D-glucuronate + H+ + Nw 1689 (N-Dealkylated Safinamide) in the cytosol. Nw 1689 Acyl Glucuronide beta-glucuronidase, encoded by 868167.3.1895_56.peg.
- H2O + Sulfathiazole Glucuronide → D-glucuronate + Sulfathiazole in the cytosol. Sulfathiazole Glucuronide beta-glucuronidase, encoded by 868167.3.1895_56.peg.
- H2O + simvastatin-acyl-glucuronide → D-glucuronate + H+ + simvastatin dihydroxy acid form in the cytosol. simvastatin-acyl-glucuronide beta-glucuronidase, encoded by 868167.3.1895_56.peg.
- H2O + 2-Sulfamoylacetylphenol Glucuronide → D-glucuronate + H+ + 2-Sulfamoylacetylphenol in the cytosol. 2-Sulfamoylacetylphenol Glucuronide beta-glucuronidase, encoded by 868167.3.1895_56.peg.
- H2O + SN38 glucuronide → D-glucuronate + H+ + SN-38 in the cytosol. SN38 glucuronide beta-glucuronidase, encoded by 868167.3.1895_56.peg.
- H2O + Sulfinpyrazone Glucuronide → D-glucuronate + Sulfinpyrazone in the cytosol. Sulfinpyrazone Glucuronide beta-glucuronidase, encoded by 868167.3.1895_56.peg.
- H2O + Sulfinpyrazone Sulfone Glucuronide → D-glucuronate + Sulfinpyrazone Sulfone in the cytosol. Sulfinpyrazone Sulfone Glucuronide beta-glucuronidase, encoded by 868167.3.1895_56.peg.
- H2O + Sitagliptin M3 (Ether Glucuronide Conjugate Of A Hydroxylated Derivative) → D-glucuronate + Sitagliptin in the cytosol. Sitagliptin M3 (Ether Glucuronide Conjugate Of A Hydroxylated Derivative) beta-glucuronidase, encoded by 868167.3.1895_56.peg.
- H2O + H+ + Sitagliptin M4 (N-Carbomyl Glucuronide Conjugate) → CO2 + D-glucuronate + Sitagliptin in the cytosol. Sitagliptin M4 (N-Carbomyl Glucuronide Conjugate) beta-glucuronidase, encoded by 868167.3.1895_56.peg.
- S-4-Hydroxywarfarin Glucuronate + H2O → S-4-Hydroxywarfarin + D-glucuronate + 2 H+ in the cytosol. S-4-Hydroxywarfarin Glucuronate beta-glucuronidase, encoded by 868167.3.1895_56.peg.
- S-6-Hydroxywarfarin Glucuronate + H2O → S-6-Hydroxywarfarin + D-glucuronate + 2 H+ in the cytosol. S-6-Hydroxywarfarin Glucuronate beta-glucuronidase, encoded by 868167.3.1895_56.peg.
- H2O + N-(2-Methyl-3-Chlorophenyl)-Anthranilic Acid → D-glucuronate + H+ + Tolfenamic Acid in the cytosol. N-(2-Methyl-3-Chlorophenyl)-Anthranilic Acid beta-glucuronidase, encoded by 868167.3.1895_56.peg.
- H2O + Troglitazone Glucuronide → D-glucuronate + Troglitazone in the cytosol. Troglitazone Glucuronide beta-glucuronidase, encoded by 868167.3.1895_56.peg.
- 2 H+ [periplasm] + NADH [cytosol] + NADP+ [cytosol] → 2 H+ [cytosol] + NAD+ [cytosol] + NADPH [cytosol]. NAD(P) transhydrogenase, periplasmatic (EC 1.6.1.1), no gene assigned.
- H2O + N-(2-Hydroxymethyl-3-Chlorophenyl)-Anthranilic Acid → D-glucuronate + H+ + Tolfenamic Acid 2 in the cytosol. N-(2-Hydroxymethyl-3-Chlorophenyl)-Anthranilic Acid beta-glucuronidase, encoded by 868167.3.1895_56.peg.
- H2O + N-(2-Hydroxymethyl-3-Chloro-4-Hydroxyphenyl)-Anthranilic Acid → D-glucuronate + H+ + Tolfenamic Acid 2A in the cytosol. N-(2-Hydroxymethyl-3-Chloro-4-Hydroxyphenyl)-Anthranilic Acid beta-glucuronidase, encoded by 868167.3.1895_56.peg.
- H2O + N-(2-Formyl-3-Chlorophenyl) Anthranilic Acid → D-glucuronate + H+ + Tolfenamic Acid 3 in the cytosol. N-(2-Formyl-3-Chlorophenyl) Anthranilic Acid beta-glucuronidase, encoded by 868167.3.1895_56.peg.
- H2O + Tolfenamic Acid M4A → D-glucuronate + H+ + Tolfenamic Acid 1A in the cytosol. Tolfenamic Acid M4A beta-glucuronidase, encoded by 868167.3.1895_56.peg.
- H2O + N-(2-Methyl-3- Chloro-4-Hydroxyphenyl)-Anthranilic Acid → D-glucuronate + H+ + Tolfenamic Acid 1A in the cytosol. N-(2-Methyl-3- Chloro-4-Hydroxyphenyl)-Anthranilic Acid beta-glucuronidase, encoded by 868167.3.1895_56.peg.
- H2O + Tolfenamic Acid M5A → D-glucuronate + Tolfenamic Acid 1B in the cytosol. Tolfenamic Acid M5A beta-glucuronidase, encoded by 868167.3.1895_56.peg.
- H2O + Tolfenamic Acid M5B → D-glucuronate + N-(2-Methyl-3-Chloro-5-Hydroxyphenyl)-Anthranilic Acid in the cytosol. Tolfenamic Acid M5B beta-glucuronidase, encoded by 868167.3.1895_56.peg.
- H2O + N-(2-Methyl-3-Chloro-5-Hydroxyphenyl)-Anthranilic Acid → D-glucuronate + H+ + Tolfenamic Acid 1B in the cytosol. N-(2-Methyl-3-Chloro-5-Hydroxyphenyl)-Anthranilic Acid beta-glucuronidase, encoded by 868167.3.1895_56.peg.
- H2O + N-(2-Carboxy-3-Chlorophenyl)-Anthranilic Acid → D-glucuronate + H+ + Tolfenamic Acid 4 in the cytosol. N-(2-Carboxy-3-Chlorophenyl)-Anthranilic Acid beta-glucuronidase, encoded by 868167.3.1895_56.peg.
- H2O + N-(2-Methyl-3-Chloro-4-Metoxyphenyl)-Anthranilic Acid → D-glucuronate + H+ + Tolfenamic Acid 1X in the cytosol. N-(2-Methyl-3-Chloro-4-Metoxyphenyl)-Anthranilic Acid beta-glucuronidase, encoded by 868167.3.1895_56.peg.
- H2O + Telmisartan Glucuronide → D-glucuronate + H+ + Telmisartan in the cytosol. Telmisartan Glucuronide beta-glucuronidase, encoded by 868167.3.1895_56.peg.
- H2O + Tolcapone N-Acetyl Amino Glucuronide → D-glucuronate + Tolcapone N-Acetyl Amino Metabolite in the cytosol. Tolcapone N-Acetyl Amino Glucuronide beta-glucuronidase, encoded by 868167.3.1895_56.peg.
- H2O + Tolcapone Amine Glucuronide → D-glucuronate + Tolcapone Amine Derivative in the cytosol. Tolcapone Amine Glucuronide beta-glucuronidase, encoded by 868167.3.1895_56.peg.
- H2O + Tolcapone 3-Beta-D-Glucuronide → D-glucuronate + Tolcapone in the cytosol. Tolcapone 3-Beta-D-Glucuronide beta-glucuronidase, encoded by 868167.3.1895_56.peg.
- H2O + Tempol 1-O-Glucuronide And 4-O-Glucoside → D-glucuronate + H+ + Tempol 4-O-Glucoside in the cytosol. Tempol 1-O-Glucuronide And 4-O-Glucoside beta-glucuronidase, encoded by 868167.3.1895_56.peg.
- H2O + Tempol 4-O-Glucuronide → D-glucuronate + H+ + Tempol Hydroxylamine in the cytosol. Tempol 4-O-Glucuronide beta-glucuronidase, encoded by 868167.3.1895_56.peg.
- H2O + thiomethyl-sulphoxide-acetaminophen-glucuronide → D-glucuronate + thiomethyl-sulphoxide-conjugate-acetaminophen in the cytosol. thiomethyl-sulphoxide-acetaminophen-glucuronide beta-glucuronidase, encoded by 868167.3.1895_56.peg.
- 2 S-Adenosyl-L-homocysteine + Eltrombopag M3 (Glucuronide Conjugate) + 4 H+ + 2 NADH → 2 S-Adenosyl-L-methionine + D-glucuronate + 2 NAD+ + Sb-611855 (Intermediate Of M3) in the cytosol. Eltrombopag M3 (Glucuronide Conjugate) beta-glucuronidase, encoded by 868167.3.1895_56.peg.
- S-Adenosyl-L-methionine + glucuronide-conjugate of 3-methoxy-acetaminophen + H2O → 3-methoxy-acetaminophen + S-Adenosyl-L-homocysteine + D-glucuronate + H+ in the cytosol. glucuronide-conjugate of 3-methoxy-acetaminophen beta-glucuronidase, encoded by 868167.3.1895_56.peg.

Genes: 868167.3.1895_56.peg, 868167.3.2520_36.peg, 868167.3.1605_48.peg, 868167.3.424.peg

Subsystem: Drug metabolism